Fatty acid elongation in an organism or community that the file does not name
Subsystem of Pseudomonas_SEED_model (gregmedlock/psy_recon), a genome-scale metabolic model of an organism or community that the file does not name. It holds 18 reactions.
The model file names no subsystems; reactions are grouped by the subsystem or pathway that their identifiers have in BiGG, VMH, KEGG or MetaCyc, so a group may be only a fragment of its pathway.

1. (S)-3-Hydroxyhexadecanoyl-CoA:NAD+ oxidoreductase, EC 1.1.1.211, 1.1.1.35
   NAD + (S)-3-Hydroxyhexadecanoyl-CoA ⇌ NADH + H+ + 3-Oxopalmitoyl-CoA  (cytosol_0)

2. myristoyl-CoA:acetylCoA C-myristoyltransferase, EC 2.3.1.155, 2.3.1.16
   Acetyl-CoA + Myristoyl-CoA ⇌ CoA + 3-Oxopalmitoyl-CoA  (cytosol_0)

3. Hexanoyl-CoA:acetyl-CoA C-acyltransferase, EC 2.3.1.16
   Acetyl-CoA + Hexanoyl-CoA ⇌ CoA + 3-Oxooctanoyl-CoA  (cytosol_0)

4. (S)-Hydroxyoctanoyl-CoA:NAD+ oxidoreductase, EC 1.1.1.211, 1.1.1.35
   NAD + (S)-Hydroxyoctanoyl-CoA ⇌ NADH + H+ + 3-Oxooctanoyl-CoA  (cytosol_0)

5. (S)-Hydroxydecanoyl-CoA hydro-lyase, EC 4.2.1.17, 4.2.1.74
   (S)-Hydroxydecanoyl-CoA ⇌ H2O + (2E)-Decenoyl-CoA  (cytosol_0)

6. (S)-3-Hydroxydodecanoyl-CoA hydro-lyase, EC 4.2.1.17, 4.2.1.74
   (S)-3-Hydroxydodecanoyl-CoA ⇌ H2O + (2E)-Dodecenoyl-CoA  (cytosol_0)

7. (S)-3-Hydroxytetradecanoyl-CoA:NAD+ oxidoreductase, EC 1.1.1.211, 1.1.1.35
   NAD + (S)-3-Hydroxytetradecanoyl-CoA ⇌ NADH + H+ + 3-Oxotetradecanoyl-CoA  (cytosol_0)

8. Lauroyl-CoA:acetyl-CoA C-acyltransferase, EC 2.3.1.16
   Acetyl-CoA + Lauroyl-CoA ⇌ CoA + 3-Oxotetradecanoyl-CoA  (cytosol_0)

9. (S)-3-Hydroxyhexadecanoyl-CoA hydro-lyase, EC 4.2.1.17, 4.2.1.74
   (S)-3-Hydroxyhexadecanoyl-CoA ⇌ H2O + (2E)-Hexadecenoyl-CoA  (cytosol_0)

10. (S)-Hydroxydecanoyl-CoA:NAD+ oxidoreductase, EC 1.1.1.211, 1.1.1.35
   NAD + (S)-Hydroxydecanoyl-CoA ⇌ NADH + H+ + 3-Oxodecanoyl-CoA  (cytosol_0)

11. Octanoyl-CoA:acetyl-CoA C-acyltransferase, EC 2.3.1.16
   Acetyl-CoA + Octanoyl-CoA ⇌ CoA + 3-Oxodecanoyl-CoA  (cytosol_0)

12. (S)-Hydroxyoctanoyl-CoA hydro-lyase, EC 4.2.1.17, 4.2.1.74
   (S)-Hydroxyoctanoyl-CoA ⇌ H2O + (2E)-Octenoyl-CoA  (cytosol_0)

13. Decanoyl-CoA:acetyl-CoA C-acyltransferase, EC 2.3.1.16
   Acetyl-CoA + Decanoyl-CoA ⇌ CoA + 3-Oxododecanoyl-CoA  (cytosol_0)

14. (S)-3-Hydroxydodecanoyl-CoA:NAD+ oxidoreductase, EC 1.1.1.211, 1.1.1.35
   NAD + (S)-3-Hydroxydodecanoyl-CoA ⇌ NADH + H+ + 3-Oxododecanoyl-CoA  (cytosol_0)

15. (3S)-3-Hydroxyacyl-CoA:NAD+ oxidoreductase, EC 1.1.1.-, 1.1.1.211, 1.1.1.35
   NAD + (S)-3-Hydroxyacyl-CoA ⇌ NADH + H+ + 3-Oxoacyl-CoA  (cytosol_0)

16. (S)-Hydroxyhexanoyl-CoA:NAD+ oxidoreductase, EC 1.1.1.211, 1.1.1.35
   NAD + (S)-Hydroxyhexanoyl-CoA ⇌ NADH + H+ + 3-Oxohexanoyl-CoA  (cytosol_0)

17. butanoyl CoA acetyl CoA C butanoyltransferase, EC 2.3.1.16, 2.3.1.9
   Acetyl-CoA + Butyryl-CoA ⇌ CoA + 3-Oxohexanoyl-CoA  (cytosol_0)

18. (S)-3-Hydroxytetradecanoyl-CoA hydro-lyase, EC 4.2.1.17, 4.2.1.74
   (S)-3-Hydroxytetradecanoyl-CoA ⇌ H2O + (2E)-Tetradecenoyl-CoA  (cytosol_0)